One subsystem of 1437007.3 (emmamglass/PATHGENN), a genome-scale metabolic model of Streptococcus pyogenes STAB902: 5 reactions and 3 genes.
The model file names no subsystems; reactions are grouped by the subsystem or pathway that their identifiers have in BiGG, VMH, KEGG or MetaCyc, so a group may be only a fragment of its pathway.
The model names genes by KEGG entries, such as spg:SpyM3_1789. These are probably homologs, not this organism's own genes.

1. rxn03706, EC 1.13.11.2
   4-Chlorocatechol + O2 → 5-Chloro-2-hydroxymuconic semialdehyde + H+  (cytosol)
   Genes: spg:SpyM3_1789 or too:C7K38_03785

2. 1,3,4,6-Tetrachloro-1,4-cyclohexadiene chlorohydrolase, EC 3.8.1.5
   1,3,4,6-Tetrachloro-1,4-cyclohexadiene + H2O ⇌ H+ + Cl- + 2,4,5-Trichloro-2,5-cyclohexadiene-1-ol  (cytosol)
   Genes: dia:Dtpsy_1592

3. LINB2-RXN, EC 3.8.1.5
   2,4,5-Trichloro-2,5-cyclohexadiene-1-ol + H2O ⇌ 2,5-Dichloro-2,5-cyclohexadiene-1,4-diol + H+ + Cl-  (cytosol)
   Genes: dia:Dtpsy_1592

4. beta-hexachlorocyclohexane halidohydrolase, EC 3.8.1.5
   beta-BHC + H2O ⇌ beta-2,3,4,5,6-Pentachlorocyclohexanol + H+ + Cl-  (cytosol)
   Genes: dia:Dtpsy_1592

5. beta-2,3,4,5,6-Pentachlorocyclohexanol halidohydrolase, EC 3.8.1.5
   H2O + beta-2,3,4,5,6-Pentachlorocyclohexanol ⇌ beta-2,3,5,6-Tetrachloro-1,4-cyclohexanediol + H+ + Cl-  (cytosol)
   Genes: dia:Dtpsy_1592

Subsystem: Chlorocyclohexane and chlorobenzene degradation